Cardiolipin Biosynthesis CL(18:4(6Z,9Z,12Z,15Z)/20:2(11Z,14Z)/16:0/20:3(11Z,14Z,17Z)) (SMP0246437)

Organism: Homo sapiens
Category: Metabolite Pathway / Metabolic

Description:
Cardiolipin (CL) is an important component of the inner mitochondrial membrane where it constitutes about 20% of the total lipid composition. It is essential for the optimal function of numerous enzymes that are involved in mitochondrial energy metabolism (Wikipedia). Cardiolipin biosynthesis occurs mainly in the mitochondria, but there also exists an alternative synthesis route for CDP-diacylglycerol that takes place in the endoplasmic reticulum. This second route may supplement this pathway. All membrane-localized enzymes are coloured dark green in the image. First, dihydroxyacetone phosphate (or glycerone phosphate) from glycolysis is used by the cytosolic enzyme glycerol-3-phosphate dehydrogenase [NAD(+)] to synthesize sn-glycerol 3-phosphate. Second, the mitochondrial outer membrane enzyme glycerol-3-phosphate acyltransferase esterifies an acyl-group to the sn-1 position of sn-glycerol 3-phosphate to form 1-acyl-sn-glycerol 3-phosphate (lysophosphatidic acid or LPA). Third, the enzyme 1-acyl-sn-glycerol-3-phosphate acyltransferase converts LPA into phosphatidic acid (PA or 1,2-diacyl-sn-glycerol 3-phosphate) by esterifying an acyl-group to the sn-2 position of the glycerol backbone. PA is then transferred to the inner mitochondrial membrane to continue cardiolipin synthesis. Fourth, magnesium-dependent phosphatidate cytidylyltransferase catalyzes the conversion of PA into CDP-diacylglycerol. Fifth, CDP-diacylglycerol--glycerol-3-phosphate 3-phosphatidyltransferase synthesizes phosphatidylglycerophosphate (PGP). Sixth, phosphatidylglycerophosphatase and protein-tyrosine phosphatase dephosphorylates PGP to form phosphatidylglycerol (PG). Last, cardiolipin synthase catalyzes the synthesis of cardiolipin by transferring a phosphatidyl group from a second CDP-diacylglycerol to PG. It requires a divalent metal cation cofactor.

Proteins:
Glycerol-3-phosphate dehydrogenase [NAD(+)], cytoplasmic (GPD1, P21695); 1-Acyl-sn-glycerol-3-phosphate acyltransferase epsilon (AGPAT5, Q9NUQ2); Phosphatidate cytidylyltransferase 2 (CDS2, O95674); CDP-diacylglycerol--glycerol-3-phosphate 3-phosphatidyltransferase, mitochondrial (PGS1, Q32NB8); Phosphatidylglycerophosphatase and protein-tyrosine phosphatase 1 (PTPMT1, Q8WUK0); Cardiolipin synthase (CRLS1, Q9UJA2); Glycerol-3-phosphate acyltransferase

Genes in the diagram:
GPAM

Metabolites:
Coenzyme A; Cytidine monophosphate; Cytidine triphosphate; Dihydroxyacetone phosphate; Eicosadienoyl-CoA; Glycerol 3-phosphate; Hydrogen Ion; LysoPA(18:4(6Z,9Z,12Z,15Z)/0:0); NAD; NADH; PA(18:4(6Z,9Z,12Z,15Z)/20:2(11Z,14Z)); PG(16:0/16:0); Phosphate; Pyrophosphate; Stearidonoyl-CoA; Water

Reactions among these elements:
1. Dihydroxyacetone phosphate + NADH => Glycerol 3-phosphate + NAD; catalyst: Glycerol-3-phosphate dehydrogenase [NAD(+)], cytoplasmic (GPD1)
2. Stearidonoyl-CoA + Glycerol 3-phosphate => Coenzyme A + LysoPA(18:4(6Z,9Z,12Z,15Z)/0:0); catalyst: Glycerol-3-phosphate acyltransferase (GPAM)
3. LysoPA(18:4(6Z,9Z,12Z,15Z)/0:0) + Eicosadienoyl-CoA => Coenzyme A + PA(18:4(6Z,9Z,12Z,15Z)/20:2(11Z,14Z)); catalyst: 1-Acyl-sn-glycerol-3-phosphate acyltransferase epsilon

References:
PMID 16678169, PMID 21173190, PMID 22409430, PMID 18238778, PMID 16460752, PMID 24549054, PMID 7772607, PMID 14702039, PMID 17974005